2702.168 (emmamglass/Gardnerella_Pangenome): Aminobenzoate degradation
Organism: Gardnerella vaginalis
3 reactions and 3 genes.
The model file names no subsystems; reactions are grouped by the subsystem or pathway that their identifiers have in BiGG, VMH, KEGG or MetaCyc, so a group may be only a fragment of its pathway.
Gene identifiers with a prefix, such as vei:Veis_0353, appear to be sequence matches in KEGG and can belong to other species.

1. Acylamide aminohydrolase, EC 3.5.1.4
   Benzamide + H2O → NH3 + Benzoate  (cytosol)
   Genes: vei:Veis_0353 or lagg:B0E33_10030

2. nitrosobenzene:NADP+ oxidoreductase, EC 1.7.1.-
   Nitrobenzol + NADPH + H+ ⇌ Nitrosobenzene + H2O + NADP  (cytosol)
   Genes: ag:AAK26512

3. hydroxylaminobenzene:NADP+ oxidoreductase, EC 1.7.1.-
   NADPH + H+ + Nitrosobenzene ⇌ N-Hydroxyarylamine + NADP  (cytosol)
   Genes: ag:AAK26512